Gut microbiome atlas model msp_0977: genome-scale metabolic model of Flavonifractor sp. 2789STDY5834895 & sp. 2789STDY5834937 /  [Clostridium] sp. 2789STDY5608878 (metagenomic species pangenome msp_0977)
An automatically built model of a metagenomic species pangenome from the Human Gut Microbiome Atlas. It has no gene rules.

The model has 1324 reactions, 1338 metabolites and 0 genes. Metabolites by compartment: cytosol 1206, boundary 131, extracellularC 1.
The model file names no subsystems; reactions are grouped by the subsystem or pathway that their identifiers have in BiGG, VMH, KEGG or MetaCyc, so a group may be only a fragment of its pathway.

Subsystems (reactions, genes):
- Reactions with no subsystem: 392, 0
- Transport: 145, 0
- Exchange and demand reactions: 122, 0
- Purine metabolism: 55, 0
- Pyrimidine metabolism: 44, 0
- Cysteine and methionine metabolism: 27, 0
- Fatty acid biosynthesis: 26, 0
- Arginine and proline metabolism: 18, 0
- Aminoacyl-tRNA biosynthesis: 18, 0
- Glycolysis / Gluconeogenesis: 17, 0
- Alanine, aspartate and glutamate metabolism: 17, 0
- Glycine, serine and threonine metabolism: 15, 0
- Terpenoid backbone biosynthesis: 14, 0
- Nicotinate and nicotinamide metabolism: 13, 0
- Phenylalanine, tyrosine and tryptophan biosynthesis: 13, 0
- One carbon pool by folate: 13, 0
- Amino sugar and nucleotide sugar metabolism: 12, 0
- Starch and sucrose metabolism: 12, 0
- Porphyrin and chlorophyll metabolism: 12, 0
- Lysine biosynthesis: 12, 0
- Valine, leucine and isoleucine biosynthesis: 12, 0
- Pentose phosphate pathway: 12, 0
- Pantothenate and CoA biosynthesis: 10, 0
- Thiamine metabolism: 10, 0
- Glycerolipid metabolism: 10, 0
- Histidine metabolism: 10, 0
- Butanoate metabolism: 10, 0
- Peptidoglycan biosynthesis: 10, 0
- Drug metabolism - other enzymes: 10, 0
- Phenylalanine metabolism: 9, 0
- Galactose metabolism: 9, 0
- Benzoate degradation: 8, 0
- Pyruvate metabolism: 8, 0
- Glyoxylate and dicarboxylate metabolism: 8, 0
- Vitamin B6 metabolism: 7, 0
- Cyanoamino acid metabolism: 7, 0
- Fatty Acid Degradation: 6, 0
- Pentose and glucuronate interconversions: 6, 0
- Fructose and mannose metabolism: 6, 0
- Ubiquinone and other terpenoid-quinone biosynthesis: 5, 0
- Glycerophospholipid metabolism: 5, 0
- Chloroalkane and chloroalkene degradation: 5, 0
- Riboflavin metabolism: 4, 0
- Taurine and hypotaurine metabolism: 4, 0
- Lysine degradation: 4, 0
- Methane metabolism: 4, 0
- Propanoate metabolism: 4, 0
- Tyrosine metabolism: 4, 0
- Valine, leucine and isoleucine degradation: 4, 0
- Sphingolipid metabolism: 4, 0
- Tryptophan metabolism: 4, 0
- Ascorbate and aldarate metabolism: 4, 0
- Primary bile acid biosynthesis: 4, 0
- Aminobenzoate degradation: 4, 0
- Citrate cycle (TCA cycle): 3, 0
- D-Alanine metabolism: 3, 0
- Glutathione metabolism: 3, 0
- Nitrogen metabolism: 3, 0
- Carbon fixation in photosynthetic organisms: 3, 0
- D-Glutamine and D-glutamate metabolism: 3, 0
- D-Arginine and D-ornithine metabolism: 3, 0
- Styrene degradation: 3, 0
- alpha-Linolenic acid metabolism: 3, 0
- Nitrotoluene degradation: 3, 0
- Synthesis and degradation of ketone bodies: 2, 0
- Sulfur metabolism: 2, 0
- beta-Alanine metabolism: 2, 0
- Biotin metabolism: 2, 0
- Fatty acid elongation: 2, 0
- Inositol phosphate metabolism: 2, 0
- Streptomycin biosynthesis: 2, 0
- Folate biosynthesis: 2, 0
- Selenocompound metabolism: 2, 0
- Butirosin and neomycin biosynthesis: 2, 0
- Naphthalene degradation: 2, 0
- Lipoic acid metabolism: 2, 0
- superpathway of fatty acid biosynthesis II (plant): 2, 0
- (aminomethyl)phosphonate degradation: 1, 0
- pyruvate fermentation to acetate and lactate I: 1, 0
- superoxide radicals degradation: 1, 0
- S-methyl-5-thio-alpha-D-ribose 1-phosphate degradation II: 1, 0
- choline-O-sulfate degradation: 1, 0
- 4-hydroxyphenylacetate degradation: 1, 0
- sedoheptulose bisphosphate bypass: 1, 0
- L-lysine biosynthesis I: 1, 0
- C5-Branched dibasic acid metabolism: 1, 0
- glycocholate metabolism (bacteria): 1, 0
- superpathway of seleno-compound metabolism: 1, 0
- arachidonate metabolites biosynthesis: 1, 0
- lactose degradation II: 1, 0
- Phenylpropanoid biosynthesis: 1, 0
- Chlorocyclohexane and chlorobenzene degradation: 1, 0
- Xylene degradation: 1, 0
- poly(ribitol phosphate) wall teichoic acid biosynthesis I (B. subtilis): 1, 0
- acetyl-CoA fermentation to butanoate II: 1, 0
- Limonene and pinene degradation: 1, 0
- Polyketide sugar unit biosynthesis: 1, 0
- Biosynthesis of ansamycins: 1, 0
- Biosynthesis of vancomycin group antibiotics: 1, 0
- long-chain fatty acid activation: 1, 0
- Ether lipid metabolism: 1, 0
- Glycosphingolipid biosynthesis - ganglio series: 1, 0
- Penicillin and cephalosporin biosynthesis: 1, 0
- UREA CYCLE: 1, 0
- vancomycin resistance I: 1, 0
- Biosynthesis of unsaturated fatty acids: 1, 0
- Geraniol degradation: 1, 0
- enterobacterial common antigen biosynthesis: 1, 0
- superpathway of cytosolic glycolysis (plants), pyruvate dehydrogenase and TCA cycle: 1, 0
- superpathway of branched chain amino acid biosynthesis: 1, 0
- spermine and spermidine degradation I: 1, 0
- superpathway of phospholipid biosynthesis I (bacteria): 1, 0
- Arachidonic acid metabolism: 1, 0
- Phosphonate and phosphinate metabolism: 1, 0
- ketogluconate metabolism: 1, 0
- ATP biosynthesis: 1, 0
- L-leucine degradation I: 1, 0

Biomass reaction Biomass_Bacteria: 54.613 H2O + 59.98 ATP + 0.001787 NAD + 4.5e-05 NADH + 0.000335 NADPH + 0.000112 NADP + 0.000168 CoA + 0.01128 NH3 + 0.000223 FAD + 0.000223 Pyridoxal phosphate + 0.000223 S-Adenosyl-L-methionine + 0.000279 Acetyl-CoA + 0.2557 L-Glutamate + 0.000223 Heme + 0.003008 Mn2+ + 0.5953 Glycine + 0.003008 Zn2+ + 0.4991 L-Alanine + 0.2091 GTP + 0.3334 L-Lysine + 0.2342 L-Aspartate + 0.000223 GSH + 0.00376 Sulfate + 0.2874 L-Arginine + 0.1298 CTP + 0.2557 L-Glutamine + 0.2097 L-Serine + 0.000223 TPP + 0.003008 Cu2+ + 0.1493 L-Methionine + 0.1401 UTP + 0.004512 Ca2+ + 0.05523 L-Tryptophan + 0.18 L-Phenylalanine + 0.134 L-Tyrosine + 3.1e-05 Malonyl-CoA + 9.8e-05 Succinyl-CoA + 0.08899 L-Cysteine + 0.000223 Tetrahydrofolate + 0.004512 Cl- + 0.4378 L-Leucine + 0.02481 dATP + 0.03327 Putrescine + 0.0921 L-Histidine + 0.000223 5-10-Methylenetetrahydrofolate + 0.2148 L-Proline + 0.2342 L-Asparagine + 0.003008 Co2+ + 0.4119 L-Valine + 0.2465 L-Threonine + 0.000223 10-Formyltetrahydrofolate + 0.000223 Chorismate + 0.000223 Riboflavin + 0.02561 dGTP + 0.007519 Mg + 0.006744 Spermidine + 0.2823 L-Isoleucine + 0.000223 5-Methyltetrahydrofolate + 0.02561 dCTP + 0.02481 TTP + 0.000223 Siroheme + 5.5e-05 Bactoprenyl diphosphate + 0.006767 Fe2+ + 0.006767 fe3 + 0.001345 two linked disacharide tripeptide murein units (uncrosslinked, middle of chain) + 0.000605 two disacharide linked murein units, tripeptide crosslinked tetrapeptide (A2pm->D-ala) (middle of chain) + 0.005381 two linked disacharide tetrapeptide murein units (uncrosslinked, middle of chain) + 0.005448 two disacharide linked murein units, tetrapeptide corsslinked tetrapeptide (A2pm->D-ala) (middle of chain) + 0.000673 three disacharide linked murein units (tetrapeptide crosslinked tetrapeptide (A2pm->D-ala) & tetrapeptide corsslinked tetrapeptide (A2pm->D-ala)) (middle of chain) => 59.81 ADP + 58.8062 Phosphate + 0.7498 PPi + 59.81 H+ + Biomass